Cardiolipin Biosynthesis CL(i-12:0/a-25:0/a-25:0/a-15:0)[rac] (SMP0426142)

Organism: Mus musculus
Category: Metabolite Pathway / Metabolic

Summary:
Cardiolipin (CL) is an important component of the inner mitochondrial membrane where it constitutes about 20% of the total lipid composition. It is essential for the optimal function of numerous enzymes that are involved in mitochondrial energy metabolism (Wikipedia). Cardiolipin biosynthesis occurs mainly in the mitochondria, but there also exists an alternative synthesis route for CDP-diacylglycerol that takes place in the endoplasmic reticulum. This second route may supplement this pathway. All membrane-localized enzymes are coloured dark green in the image. First, dihydroxyacetone phosphate (or glycerone phosphate) from glycolysis is used by the cytosolic enzyme glycerol-3-phosphate dehydrogenase [NAD(+)] to synthesize sn-glycerol 3-phosphate. Second, the mitochondrial outer membrane enzyme glycerol-3-phosphate acyltransferase esterifies an acyl-group to the sn-1 position of sn-glycerol 3-phosphate to form 1-acyl-sn-glycerol 3-phosphate (lysophosphatidic acid or LPA). Third, the enzyme 1-acyl-sn-glycerol-3-phosphate acyltransferase converts LPA into phosphatidic acid (PA or 1,2-diacyl-sn-glycerol 3-phosphate) by esterifying an acyl-group to the sn-2 position of the glycerol backbone. PA is then transferred to the inner mitochondrial membrane to continue cardiolipin synthesis. Fourth, magnesium-dependent phosphatidate cytidylyltransferase catalyzes the conversion of PA into CDP-diacylglycerol. Fifth, CDP-diacylglycerol--glycerol-3-phosphate 3-phosphatidyltransferase synthesizes phosphatidylglycerophosphate (PGP). Sixth, phosphatidylglycerophosphatase and protein-tyrosine phosphatase dephosphorylates PGP to form phosphatidylglycerol (PG). Last, cardiolipin synthase catalyzes the synthesis of cardiolipin by transferring a phosphatidyl group from a second CDP-diacylglycerol to PG. It requires a divalent metal cation cofactor.

Reactions among these elements:
1. Dihydroxyacetone phosphate + NADH => Glycerol 3-phosphate + NAD; catalyst: Glycerol-3-phosphate dehydrogenase [NAD(+)], cytoplasmic (Gpd1)
2. Isododecanoyl-CoA + Glycerol 3-phosphate => Coenzyme A + LysoPA(i-12:0/0:0); catalyst: Glycerol-3-phosphate acyltransferase
3. LysoPA(i-12:0/0:0) + Anteisopentacosanoyl-CoA => PA(i-12:0/a-25:0) + Coenzyme A; catalyst: 1-Acyl-sn-glycerol-3-phosphate acyltransferase epsilon
4. Cytidine triphosphate + PA(i-12:0/a-25:0) => Pyrophosphate + CDP-DG(i-12:0/a-25:0); catalyst: Phosphatidate cytidylyltransferase 2
5. CDP-DG(i-12:0/a-25:0) + Glycerol 3-phosphate => PGP(i-12:0/a-25:0) + Cytidine monophosphate; catalyst: CDP-diacylglycerol--glycerol-3-phosphate 3-phosphatidyltransferase, mitochondrial

Proteins:
Glycerol-3-phosphate dehydrogenase [NAD(+)], cytoplasmic (Gpd1, P13707); Glycerol-3-phosphate dehydrogenase [NAD(+)], cytoplasmic (Gpd1, Q5DTS5); 1-Acyl-sn-glycerol-3-phosphate acyltransferase epsilon (Agpat5, Q9D1E8); 1-acyl-sn-glycerol-3-phosphate acyltransferase epsilon (Agpat5, Q8CGN6); Phosphatidate cytidylyltransferase 2 (Cds2, Q99L43); Phosphatidate cytidylyltransferase 2 (Cds2, Q6NSU1); CDP-diacylglycerol--glycerol-3-phosphate 3-phosphatidyltransferase, mitochondrial (Pgs1, Q8BHF7); CDP-diacylglycerol--glycerol-3-phosphate 3-phosphatidyltransferase, mitochondrial (Pgs1, Q8R4R7); Phosphatidylglycerophosphatase and protein-tyrosine phosphatase 1 (Ptpmt1, Q66GT5); Phosphatidylglycerophosphatase and protein-tyrosine phosphatase 1 (Ptpmt1, Q9D622); Glycerol-3-phosphate acyltransferase; Cardiolipin synthase

Genes in the diagram:
Gpam, Crls1

Metabolites:
Anteisopentacosanoyl-CoA; CDP-DG(a-25:0/a-15:0); CDP-DG(i-12:0/a-25:0); Coenzyme A; Cytidine monophosphate; Cytidine triphosphate; Dihydroxyacetone phosphate; Glycerol 3-phosphate; Hydrogen Ion; Isododecanoyl-CoA; LysoPA(i-12:0/0:0); NAD; NADH; PA(i-12:0/a-25:0); PG(16:0/16:0); PGP(i-12:0/a-25:0); Phosphate; Pyrophosphate; Water

References:
PMID 3027100, PMID 3755721, PMID 3015943, PMID 1721057, PMID 16682971, PMID 16141072